EciJR904TKs_sbml2_fluxbounds-fixed-v1 (JBEI/limitfluxtocore): ATP-driven transport
Organism: Escherichia coli str. K-12 substr. MG1655
4 reactions and 13 genes.
The model file names no subsystems; reactions are grouped by the subsystem or pathway that their identifiers have in BiGG, VMH, KEGG or MetaCyc, so a group may be only a fragment of its pathway.

- H2O [cytosol] + ATP [cytosol] + L Arginine [extra_organism] -> Phosphate [cytosol] + L Arginine [cytosol] + ADP [cytosol] + H [cytosol]. L arginine transport via ABC system (EC 3.6.3.21), encoded by (argT and hisM and hisP and hisQ) or (artJ and artM and artP and artQ). Closed in the default model.
- H2O [cytosol] + L Asparagine [extra_organism] + ATP [cytosol] -> Phosphate [cytosol] + ADP [cytosol] + L Asparagine [cytosol] + H [cytosol]. L asparagine transport via ABC system, no gene assigned.
- H2O [cytosol] + L Lysine [extra_organism] + ATP [cytosol] -> ADP [cytosol] + L Lysine [cytosol] + Phosphate [cytosol] + H [cytosol]. L lysine transport via ABC system (EC 3.6.3.21), encoded by argT and hisM and hisP and hisQ.
- H2O [cytosol] + ATP [cytosol] + L Threonine [extra_organism] -> L Threonine [cytosol] + Phosphate [cytosol] + ADP [cytosol] + H [cytosol]. L threonine transport via ABC system, encoded by livF and livG and livH and livJ and livM. Closed in the default model.